SRR9220554.asm1 (Gibbons-Lab/2021_microbiome_course_data), a genome-scale metabolic model of an organism or community that the file does not name: subsystems with one or two reactions
The model file names no subsystems; reactions are grouped by the subsystem or pathway that their identifiers have in BiGG, VMH, KEGG or MetaCyc, so a group may be only a fragment of its pathway.

- 2-Dehydropantoate ⇌ 3-Methyl-2-oxobutanoate + Formaldehyde in the cytosol. 2-dehydropantoate formaldehyde-lyase (3-methyl-2-oxobutanoate-forming) (EC 2.1.2.11, 4.1.2.12), no gene assigned.
Subsystem: Pantothenate and CoA biosynthesis

- 2-Oxoglutarate + H+ + Isochorismate ⇌ 2-Succinyl-6-hydroxy-2,4-cyclohexadiene-1-carboxylate + CO2 + Pyruvate in the cytosol. 2 succinyl 6 hydroxy 2 4 cyclohexadiene 1 carboxylate synthase (EC 2.2.1.9, 2.5.1.64, 4.1.1.71, 4.1.3.-, 4.2.99.20), no gene assigned.
- All-trans-Heptaprenyl diphosphate + Isopentenyl diphosphate → All-trans-Octaprenyl diphosphate + Diphosphate in the cytosol. R05611, no gene assigned.
Subsystem: Ubiquinone and other terpenoid-quinone biosynthesis

- Coenzyme A + 3-Oxoadipyl-CoA → Acetyl-CoA + Succinyl-CoA in the cytosol. 3-oxoadipyl-CoA thiolase (EC 2.3.1.16, 2.3.1.174), no gene assigned.
- 4-Carboxymuconolactone + H+ → 5-Oxo-4,5-dihydrofuran-2-acetate + CO2 in the cytosol. 4 carboxymuconolactone decarboxylase (EC 4.1.1.44), encoded by k141_22_53.
Subsystem: Benzoate degradation

- N-Acetyl-D-glucosamine 6-phosphate ⇌ N-Acetyl-D-glucosamine 1-phosphate in the cytosol. Phosphoacetylglucosamine mutase (EC 5.4.2.3), encoded by k141_10_40.
Subsystem: Aminosugars metabolism

- FMN C17H19N4O9P + H2O → Phosphate + Riboflavin C17H20N4O6 in the cytosol. Acid phosphatase (FMN) (EC 3.1.3.102, 3.1.3.2), encoded by k141_22_243 or k141_23_250.
Subsystem: Riboflavin metabolism

- O-Acetyl-L-serine + Selenide → Acetate + Selenocysteine in the cytosol. O3-Acetyl-L-serine acetate-lyase (adding hydrogen sulfide), cytosol (EC 2.5.1.47), encoded by k141_23_159.
- Nicotinamide adenine dinucleotide phosphate - reduced + Selenocysteine → L-Alanine + Nicotinamide adenine dinucleotide phosphate + Selenide in the cytosol. Selenocysteine lyase (nadph), encoded by k141_14_103.
Subsystem: Selenoamino acid metabolism

- R Acetoin + Coenzyme A + Nicotinamide adenine dinucleotide → Acetaldehyde + Acetyl-CoA + H+ + Nicotinamide adenine dinucleotide - reduced in the cytosol. Acetoin dehydrogenase, encoded by k141_22_63.
Subsystem: Alternate Carbon, Butanediol Metabolism

- DAMP + DATP ⇌ 2 DADP in the cytosol. Adenylate kinase (d form), encoded by k141_23_315.
Subsystem: Nucleotides

- 5-amino-1-(5-phospho-D-ribosyl)imidazole + H2O → 4-Amino-5-hydroxymethyl-2-methylpyrimidine + Glycolaldehyde + 0.5 O2 + Phosphate in the cytosol. 4 amino 5 hydroxymethyl 2 methylpyrimidine synthetase, encoded by k141_14_42.
Subsystem: Coenzymes and prosthetic groups

- O Acetyl L homoserine + Hydrogen sulfide → Acetate + L-Homocysteine + H+ in the cytosol. O-aceytlhomoserine thiol lyase, encoded by k141_23_216 or k141_23_24.
Subsystem: Amino acid metabolism: Cysteine and Methionine metabolism

- 5-amino-1-(5-phospho-D-ribosyl)imidazole + CO2 ⇌ 5-amino-1-(5-phospho-D-ribosyl)imidazole-4-carboxylate + H+ in the cytosol. Phosphoribosylaminoimidazole carboxylase (EC 4.1.1.21), encoded by k141_23_126 or k141_23_127 or (k141_23_126 and k141_23_127).
Subsystem: IMP Biosynthesis

- (S)-3-Methyl-2-oxopentanoate + L-Glutamate ⇌ 2-Oxoglutarate + L-Isoleucine in the cytosol. Branched-chain-amino-acid transaminase, encoded by k141_14_69.
- 2-Oxoglutarate + D-Alanine ⇌ D-Glutamate + Pyruvate in the cytosol. D-alanine transaminase (EC 2.6.1.21), encoded by k141_11_161.
Subsystem: Stickland Reaction

- D-Glyceraldehyde + H+ + Nicotinamide adenine dinucleotide phosphate - reduced ⇌ Glycerol + Nicotinamide adenine dinucleotide phosphate in the cytosol. Alcohol dehydrogenase  glycerol  NADP (EC 1.1.1.2, 1.1.1.21, 1.1.1.372, 1.1.1.72), encoded by k141_11_84 or k141_23_238 or k141_23_338.
Subsystem: Glycerolipid metabolism

- Acetamide + H2O → Acetate + Ammonium in the cytosol. Amidase (EC 3.5.1.4), encoded by k141_11_141.
- Choline + Nicotinamide adenine dinucleotide → Betaine aldehyde + H+ + Nicotinamide adenine dinucleotide - reduced in the cytosol. Choline dehydrogenase (EC 1.1.1.1), encoded by k141_23_238 or k141_23_338.
Subsystem: Other Amino Acid Metabolism

- Chorismate + Ammonium → Anthranilate + H2O + H+ + Pyruvate in the cytosol. Anthranilate synthase 2 (EC 4.1.3.27), encoded by k141_20_51 or k141_22_131 or (k141_20_51 and k141_22_131).
Subsystem: Phenylalanine, tyrosine and tryptophan biosynthesis

- ATP + H+ + Pantetheine 4'-phosphate → Dephospho-CoA + Diphosphate in the cytosol. ATP:pantetheine-4'-phosphate adenylyltransferase (EC 2.7.7.3), encoded by k141_23_440.
Subsystem: Cofactor and Prosthetic Group Biosynthesis, Pantothenate and CoA Biosynthesis

- L-Aspartate + H+ → L-Alanine + CO2 in the cytosol. Aspartate 4-decarboxylase (EC 4.1.1.12), encoded by k141_17_8.
Subsystem: Alanine, aspartate and glutamate metabolism

- Cellobiose + H2O → 2 D-Glucose in the periplasm. Beta glucosidase  periplasmic, encoded by k141_17_35.
Subsystem: Cell Envelope Biosynthesis, Cellulose Metabolism

- Choline + Flavin adenine dinucleotide oxidized → Betaine aldehyde + Flavin adenine dinucleotide reduced in the cytosol. Choline dehydrogenase  FAD dependent (EC 1.1.99.1), encoded by k141_23_120.
Subsystem: Other function

- Carbon monoxide + 2 Oxidized ferredoxin + H2O ⇌ CO2 + 2 Reduced ferredoxin + 2 H+ in the cytosol. MNXR26399, no gene assigned.
Subsystem: Carbon metabolism

- Copper [cytosol] + H+ [periplasm] + Potassium [periplasm] → Copper [periplasm] + H+ [cytosol] + Potassium [cytosol]. Copper  Cu2  transport out via proton antiport  periplasm, encoded by k141_22_363.
Subsystem: Heavy Metal Tolerance

- 2 H+ [cytosol] + Menaquinol 7 [cytosol] + 0.5 O2 [cytosol] → H2O [cytosol] + 2 H+ [extracellular space] + Menaquinone 7 [cytosol]. Menaquinol oxidase  71 protons, encoded by k141_11_93.
Subsystem: Membrane bioenergetics

- 7,8-Dihydrofolate + H+ + Nicotinamide adenine dinucleotide - reduced → Nicotinamide adenine dinucleotide + 5,6,7,8-Tetrahydrofolate in the cytosol. Dihydrofolate reductase (NAD+) (EC 1.5.1.3), encoded by k141_23_252.
- S Aminomethyldihydrolipoylprotein CH6NS2X + 5,6,7,8-Tetrahydrofolate → Dihydrolipolprotein H2S2X + 5,10-Methylenetetrahydrofolate + Ammonium in the cytosol. Glycine cleavage complex (EC 2.1.2.10), encoded by k141_11_13.
Subsystem: One carbon pool by folate

- L-Methionine ⇌ D-Methionine in the cytosol. Methionine racemase, no gene assigned.
Subsystem: Alternate Carbon and Nitrogen source, D Amino acids Metabolism

- Deamino-NAD+ + H2O → AMP + 2 H+ + Nicotinate D-ribonucleotide in the cytosol. Deamino-NAD+ nucleotidohydrolase (EC 3.6.1.22, 3.6.1.9), encoded by k141_11_14.
- ATP + Deamino-NAD+ + L-Glutamine + H2O → AMP + L-Glutamate + H+ + Nicotinamide adenine dinucleotide + Diphosphate in the cytosol. Nicotinate-mononucleotide adenylyltransferase (EC 6.3.5.1), encoded by k141_22_241.
Subsystem: NAD Metabolism

- 5,6-dihydrouracil + Nicotinamide adenine dinucleotide phosphate ⇌ H+ + Nicotinamide adenine dinucleotide phosphate - reduced + Uracil in the cytosol. Dihydrouracil dehydrogenase (NADP) (EC 1.3.1.2), encoded by k141_14_45.
Subsystem: Pyrimidine catabolism

- 2,3-diketo-5-methylthio-1-phosphopentane + H2O → 1,2-Dihydroxy-5-(methylthio)pent-1-en-3-one + Phosphate in the cytosol. Enolase-phosphatase E1 (EC 3.1.3.77), no gene assigned.
Subsystem: Methionine Salvage

- Farnesyl diphosphate + Isopentenyl diphosphate → Geranylgeranyl diphosphate + Diphosphate in the cytosol. Farnesyltranstransferase (EC 2.5.1.29), encoded by k141_22_269 or k141_22_413.
- Acetoacetyl-CoA + Acetyl-CoA + H2O → Coenzyme A + H+ + Hydroxymethylglutaryl CoA in the cytosol. Hydroxymethylglutaryl CoA synthase (EC 2.3.3.10), no gene assigned.
Subsystem: Cholesterol metabolism

- Glutaryl-CoA mitochondria ⇌ Crotonoyl-CoA + CO2 + H+ in the cytosol. GCDH, no gene assigned.
Subsystem: Lysine degradation

- Beta-1,3/1,4-glucan (Barley, n=4, Glc beta1->3,4 Glc) + 3 H2O → 4 D-Glucose in the cytosol. Glucan hydrolysis by beta-1,4- and beta-1,3 glucosidase, encoded by k141_17_35 or k141_17_39.
- Beta-1,3/1,4-glucan (Barley, n=6, Glc beta1->3,4 Glc) + 5 H2O → 6 D-Glucose in the cytosol. Glucan hydrolysis by beta-1,4- and beta-1,3 glucosidase, encoded by k141_17_35 or k141_17_39.
Subsystem: Glucan Metabolism

- 2 Reduced glutathione + Hydrogen peroxide → Oxidized glutathione + 2 H2O in the cytosol. Glutathione peridoxase (EC 1.11.1.9), encoded by k141_18_26.
Subsystem: Glutathione metabolism

- H+ + Nicotinamide adenine dinucleotide phosphate - reduced ⇌ Hydrogen + Nicotinamide adenine dinucleotide phosphate in the cytosol. Bidirectional [NiFe] Hydrogenase (EC 1.12.1.3, 1.12.1.5), no gene assigned.
Subsystem: Hydrogen production

- (3S)-3-Hydroxyadipyl-CoA → Hydrogen + 3-Oxoadipyl-CoA in the cytosol. 3-hydroxyadipyl-CoA dehydrogenase, encoded by k141_14_147.
Subsystem: Phenylacetyl-CoA pathway

- Mercaptopyruvate + Sulfite → Pyruvate + Thiosulfate in the cytosol. 3-Mercaptopyruvate:Cyanide Sulfurtransferase, no gene assigned.
Subsystem: Sulfite metabolism

- Isocitrate + Nicotinamide adenine dinucleotide ⇌ 2-Oxoglutarate + CO2 + Nicotinamide adenine dinucleotide - reduced in the cytosol. Isocitrate dehydrogenase (NAD) (EC 1.1.1.286, 1.1.1.41), encoded by k141_11_10.
Subsystem: Citrate cycle (TCA cycle)

- Acetyl-CoA + 20 H+ + 7 Malonyl CoA + 14 Nicotinamide adenine dinucleotide phosphate - reduced → 7 CO2 + 8 Coenzyme A + 6 H2O + Hexadecanoate (n-C16:0) + 14 Nicotinamide adenine dinucleotide phosphate in the cytosol. B-ketoacyl synthetase (palmitate, n-C16:0) (EC 2.3.1.41, 2.3.1.85), encoded by k141_14_64.
Subsystem: Fatty acid elongation

- 2-Oxoglutarate + L-Lysine ⇌ L 2 Aminoadipate 6 semialdehyde + L-Glutamate in the cytosol. R00457, no gene assigned.
Subsystem: L-alpha-aminoadipic acid (L-AAA) biosynthesis

- H2O + Laminaribiose → 2 D-Glucose in the cytosol. Laminaribiase, encoded by k141_17_35 or k141_17_39.
Subsystem: Laminarine Metabolism

- H2O + Mannotriose (beta-1,4) → D-Mannose + Mannobiose (beta-1,4) in the cytosol. Mannase, no gene assigned.
- H2O + Mannobiose (beta-1,4) → 2 D-Mannose in the cytosol. Mannase, no gene assigned.
Subsystem: Mannan Metabolism

- D-Mannose ⇌ D-Glucose in the cytosol. Manose epimerase, encoded by k141_22_345.
Subsystem: Alternate Carbon

- 2-C-methyl-D-erythritol 2,4-cyclodiphosphate + Reduced ferredoxin + H+ ⇌ Oxidized ferredoxin + 1-hydroxy-2-methyl-2-(E)-butenyl 4-diphosphate + H2O in the cytosol. MECDPDH4E, encoded by k141_22_416.
- 2-C-methyl-D-erythritol 2,4-cyclodiphosphate + Nicotinamide adenine dinucleotide phosphate - reduced → 1-hydroxy-2-methyl-2-(E)-butenyl 4-diphosphate + H2O + Nicotinamide adenine dinucleotide phosphate in the cytosol. 2C-methyl-D-erythritol 2,4 cyclodiphosphate dehydratase, encoded by k141_22_416.
Subsystem: Terpenoid backbone biosynthesis

- 2 H+ + 5,10-Methylenetetrahydrofolate + Nicotinamide adenine dinucleotide phosphate - reduced → 5-Methyltetrahydrofolate + Nicotinamide adenine dinucleotide phosphate in the cytosol. 5, 10 methylenetetrahydrofolate reductase NADPH (EC 1.5.1.20), encoded by k141_14_52.
Subsystem: Cofactor biosynthesis: Folate biosynthesis

- H+ + Nicotinate + 5-Phospho-alpha-D-ribose 1-diphosphate ⇌ Nicotinate D-ribonucleotide + Diphosphate in the cytosol. NAPRTase (rev) (EC 2.4.2.11), encoded by k141_23_434.
Subsystem: Nicotinate and nicotinamide metabolism

- H+ + Ammonia ⇌ Ammonium in the cytosol. Ammomnium proton dissociation, spontaneous (no gene).
Subsystem: Other

- ATP + H2O → ADP + H+ + Phosphate in the cytosol. Nucleoside-triphosphatase (ATP) (EC 3.6.1.15, 3.6.1.3, 3.6.1.5, 3.6.1.8, 3.6.3.1, 3.6.3.10, 3.6.3.11, 3.6.3.12, 3.6.3.14, 3.6.3.15, 3.6.3.16, 3.6.3.17, 3.6.3.18, 3.6.3.19, 3.6.3.2, 3.6.3.20, 3.6.3.21, 3.6.3.22, 3.6.3.23, 3.6.3.24, 3.6.3.25, 3.6.3.26, 3.6.3.27, 3.6.3.28, 3.6.3.29, 3.6.3.3, 3.6.3.30, 3.6.3.31, 3.6.3.32, 3.6.3.33, 3.6.3.34, 3.6.3.35, 3.6.3.36, 3.6.3.37, 3.6.3.38, 3.6.3.39, 3.6.3.4, 3.6.3.40, 3.6.3.41, 3.6.3.42, 3.6.3.43, 3.6.3.44, 3.6.3.46, 3.6.3.47, 3.6.3.48, 3.6.3.49, 3.6.3.5, 3.6.3.50, 3.6.3.51, 3.6.3.52, 3.6.3.53, 3.6.3.54, 3.6.3.6, 3.6.3.7, 3.6.3.8, 3.6.3.9, 3.6.4.1, 3.6.4.10, 3.6.4.11, 3.6.4.12, 3.6.4.13, 3.6.4.2, 3.6.4.3, 3.6.4.4, 3.6.4.5, 3.6.4.6, 3.6.4.7, 3.6.4.8, 3.6.4.9), encoded by k141_19_23.
- ATP + H2O → ADP + H+ + Phosphate in the cytosol. ATP maintenance requirement (EC 3.6.1.15, 3.6.1.3, 3.6.1.5), no gene assigned.
Subsystem: Biomass and maintenance functions

- Nitrate + Reduced thioredoxin → H2O + Nitrite + Oxidized thioredoxin in the cytosol. NTRARz, encoded by k141_18_26.
Subsystem: Nitrite metabolism

- ATP [cytosol] + H2O [cytosol] + Ornithine [extracellular space] → ADP [cytosol] + H+ [cytosol] + Ornithine [cytosol] + Phosphate [cytosol]. Ornithine transport via ABC system (EC 3.6.3.21), encoded by k141_23_143.
Subsystem: ORN transport

- ATP + Bicarbonate + Pyruvate → ADP + H+ + Oxaloacetate + Phosphate in the cytosol. Pyruvate carboxylase (EC 6.4.1.1), encoded by k141_23_408.
- Dihydrolipoamide + Nicotinamide adenine dinucleotide → H+ + Lipoamide + Nicotinamide adenine dinucleotide - reduced in the cytosol. Pyruvate dehydrogenase (dihydrolipoamide dehydrogenase) reversible (EC 1.8.1.4), encoded by k141_18_25 or k141_22_200.
Subsystem: TCA cycle

- H2O + O2 + Phenethylamine → Hydrogen peroxide + Ammonium + Phenylacetaldehyde in the cytosol. Phenethylamine oxidase (EC 1.4.3.21, 1.4.3.22, 1.4.3.4, 1.4.3.6), no gene assigned.
Subsystem: Phenylalanine metabolism

- H2O + Phenethylamine + Pyrroloquinoline-quinone → Ammonium + Phenylacetaldehyde + Reduced pyrroloquinoline-quinone in the periplasm. Phenethylamine pqq  oxidoreductase  deaminating, no gene assigned.
Subsystem: Aromatic Compounds Degradation, Phenylacetyl CoA Catabolom

- Bicarbonate + Phosphoenolpyruvate → Oxaloacetate + Phosphate in the cytosol. Phosphoenolpyruvate carboxylase, encoded by k141_20_38.
Subsystem: Pyruvate metabolism/TCA Reactions

- D-Fructose 6-phosphate + Phosphate → Acetyl phosphate + D-Erythrose 4-phosphate + H2O in the cytosol. Phosphoketolase (fructose-6-phosphate utilizing), encoded by k141_14_131.
Subsystem: Calvin cycle/Pentose phosphate pathway

- ATP + Bicarbonate + Propanoyl-CoA → ADP + H+ + (S)-Methylmalonyl-CoA + Phosphate in the cytosol. Propionyl-CoA carboxylase (EC 6.4.1.3), encoded by k141_23_407 or (k141_23_407 and k141_23_408).
Subsystem: Propanoate metabolism

- 47 GDP + Polyphosphate 50 → 47 GTP + Inorganic triphosphate in the cytosol. Polyphosphate utilization  GDP dependent, encoded by k141_23_541.
- 47 ATP + Inorganic triphosphate ⇌ 47 ADP + Polyphosphate 50 in the cytosol. Polyphosphate kinase  PolyP synthesis, encoded by k141_23_541.
Subsystem: Inorganic polyphosphates metabolism

- D-4'-Phosphopantothenate + ATP + L-Cysteine → N-((R)-4-Phosphopantothenoyl)-L-cysteine + AMP + H+ + Diphosphate in the cytosol. 4'-Phosphopantothenate:L-cysteine ligase (EC 6.3.2.5), encoded by k141_23_165.
Subsystem: CoA Biosynthesis

- Alpha-D-Ribose 5-phosphate + Uracil → H2O + Pseudouridine 5 phosphate in the cytosol. Pseudouridylate synthase, encoded by k141_22_383 or k141_23_170.
Subsystem: Translation

- H+ + Nicotinamide adenine dinucleotide phosphate - reduced + Pyridoxal → Nicotinamide adenine dinucleotide phosphate + Pyridoxine in the cytosol. Pyridoxine:NADP+ 4-oxidoreductase (EC 1.1.1.65), encoded by k141_23_438.
Subsystem: Vitamin B6 metabolism

- H2O + Raffinose → D-Fructose + Melibiose in the cytosol. Raffinose hydrolyzing enzyme (EC 3.2.1.26), encoded by k141_22_409.
Subsystem: Raffinose Metabolism

- H2O + Raffinose → D-Fructose + Melibiose in the periplasm. Raffinose hydrolase (EC 3.2.1.26), encoded by k141_22_409.
Subsystem: Alternate Carbon source

- H+ + Nicotinamide adenine dinucleotide phosphate - reduced + Succinyl-CoA ⇌ Coenzyme A + Nicotinamide adenine dinucleotide phosphate + Succinic semialdehyde in the cytosol. Succinyl-coA reductase (NADPH) (EC 1.2.1.76), encoded by k141_23_338.
Subsystem: Oxidoreduction of electron transfer metabolites

- 6 Reduced ferredoxin + 8 H+ + Sulfite → 6 Oxidized ferredoxin + 3 H2O + Hydrogen sulfide in the cytosol. Ferredoxin-sulfite reductase (EC 1.8.7.1), no gene assigned.
Subsystem: Sulfur Cysteine and methionine metabolism

- L-Cysteine + 1-deoxy-D-xylulose + L-Tyrosine → 4-Hydroxy-benzyl alcohol + 4-Methyl-5-(2-hydroxyethyl)-thiazole + CO2 + H2O + 2 H+ + Ammonium + Pyruvate in the cytosol. THZSN, encoded by k141_23_588.
Subsystem: Thiamin Biosynthesis

- 2-Oxoglutarate + L-Tryptophan ⇌ L-Glutamate + Indolepyruvate in the cytosol. Tryptophan transaminase (EC 2.6.1.27), encoded by k141_17_8 or k141_23_138 or k141_23_417 or k141_23_464.
Subsystem: Tryptophan metabolism

- UDP-N-acetyl-D-glucosamine ⇌ UDP-N-acetyl-D-galactosamine in the cytosol. UDP-N-acetylglucosamine 4-epimerase (EC 5.1.3.2, 5.1.3.7), encoded by k141_23_249.
Subsystem: Aminosugar metabolism

- Undecaprenyl-diphospho-N-acetylmuramoyl-L-alanyl-gamma-D-glutamyl-L-lysyl-D-alanyl-D-alanine + UDP-N-acetyl-D-glucosamine → H+ + Undecaprenyl-diphospho-N-acetylmuramoyl-(N-acetylglucosamine)-L-alanyl-gamma-D-glutamyl-L-lysyl-D-alanyl-D-alanine + UDP in the cytosol. UDP-N-acetylglucosamine-N-acetylmuramyl-(pentapeptide)pyrophosphoryl-undecaprenol N-acetylglucosamine transferase (EC 2.4.1.227), encoded by k141_22_348.
Subsystem: Peptidoglycan Metabolism

- Zinc [extracellular space] → Zinc [cytosol]. Cation Diffusion Facilitator (Cdf) Tcdb:2.A.4.2.3, encoded by k141_22_38.
Subsystem: Channel-type facilitator